# Cardiolipin Biosynthesis CL(15:0/15:0/18:1(11Z)/24:1(9Z)) (PW011468)

Organism: Saccharomyces cerevisiae S288C
Source: YMDB

## Proteins
Probable 1-acyl-sn-glycerol-3-phosphate acyltransferase (SLC1, YDL052C, P33333); Glycerol-3-phosphate O-acyltransferase 1 (GPT1, YBL011W, P32784); Glycerol-3-phosphate O-acyltransferase 2 (GPT2, YKR067W, P36148); Lysophospholipid acyltransferase (ALE1, YOR175C, Q08548); CDP-diacylglycerol--glycerol-3-phosphate 3-phosphatidyltransferase (PGS1, YCL004W, P25578); Phosphatidate cytidylyltransferase (CDS1, YBR029C, P38221); Cardiolipin synthase (CRD1, YDL142C, Q07560); Lipase 5 (TGL5, YOR081C, Q12043); Lipase 4 (TGL4, YKR089C, P36165); Phosphatidylglycerophosphatase GEP4, mitochondrial (GEP4, YHR100C, P38812); Taz1p (N1NWI7); Cld1p (N1P9W4); Mitochondrial distribution and morphology protein 35 (MDM35, YKL053C-A, O60200); Mitochondrial distribution and morphology protein 10 (MDM10, YAL010C, P18409); Maintenance of mitochondrial morphology protein 1 (MMM1, YLL006W, P41800); Mitochondrial distribution and morphology protein 34 (MDM34, YGL219C, P53083); Phosphatidate cytidylyltransferase, mitochondrial (TAM41, YGR046W, P53230); Protein UPS1, mitochondrial (UPS1, YLR193C, Q05776); Lysophosphatidic acid:oleoyl-CoA acyltransferase 1 (LOA1, YPR139C, Q06508); Mitochondrial distribution and morphology protein 12 (MDM12, YOL009C, Q92328)

## Metabolites
Coenzyme A; Glycerol 3-phosphate; Pyrophosphate; LPA(16:0/0:0); Cytidine triphosphate; Palmityl-CoA; Dihydroxyacetone phosphate; Cytidine monophosphate; NADPH; NADP; hexadec-2-enoyl-CoA; palmitoyl-CoA; hydron; water; phosphate; PA(16:0/16:1(9Z)); CL(15:0/15:0/18:1(11Z)/24:1(9Z)); 1-MLCL(0:0/16:0/16:0/16:0); 2-MLCL(16:0/16:0/16:0/0:0); CDP-DG(15:0/15:0); CDP-DG(18:1(11Z)/24:1(9Z)); PA(15:0/15:0); PGP(15:0/15:0); PG(15:0/15:0); Glycerone phosphate

## Reactions of these enzymes among the pathway's metabolites
1. PA(15:0/15:0) + Hydrogen Ion + Cytidine triphosphate => Pyrophosphate + CDP-DG(15:0/15:0); enzyme: Phosphatidate cytidylyltransferase (CDS1), Phosphatidate cytidylyltransferase, mitochondrial (TAM41)
2. CDP-DG(15:0/15:0) + Glycerol 3-phosphate => PGP(15:0/15:0) + Hydrogen Ion + Cytidine monophosphate; enzyme: CDP-diacylglycerol--glycerol-3-phosphate 3-phosphatidyltransferase (PGS1)
3. PGP(15:0/15:0) + Water => Phosphate + PG(15:0/15:0); enzyme: Phosphatidylglycerophosphatase GEP4, mitochondrial (GEP4)
4. PG(15:0/15:0) + CDP-DG(18:1(11Z)/24:1(9Z)) => Cytidine monophosphate + Hydrogen Ion + CL(15:0/15:0/18:1(11Z)/24:1(9Z)); enzyme: Cardiolipin synthase (CRD1)
5. CL(15:0/15:0/18:1(11Z)/24:1(9Z)) => 1-MLCL(0:0/16:0/16:0/16:0); enzyme: Cld1p (N1P9W4)
6. 2-MLCL(16:0/16:0/16:0/0:0) => CL(15:0/15:0/18:1(11Z)/24:1(9Z)); enzyme: Taz1p (N1NWI7)